Organism: Mus musculus
Category: Metabolic

## Description
A triglyceride (TG, triacylglycerol, TAG, or triacylglyceride) is an ester derived from glycerol and three fatty acids. Triglycerides are the main constituents of body fat in humans and other animals, as well as vegetable fat. They are also present in the blood to enable the bidirectional transference of adipose fat and blood glucose from the liver, and are a major component of human skin oils (Wikipedia). De novo biosynthesis of triglycerides is also known as the phosphatidic acid pathway, and it is mainly associated with the liver and adipose tissue. All membrane-localized enzymes are coloured dark green in the image. First, dihydroxyacetone phosphate (or glycerone phosphate) from glycolysis is used by the cytosolic enzyme glycerol-3-phosphate dehydrogenase [NAD(+)] to synthesize sn-glycerol 3-phosphate. Second, the mitochondrial outer membrane enzyme glycerol-3-phosphate acyltransferase esterifies an acyl-group to the sn-1 position of sn-glycerol 3-phosphate to form 1-acyl-sn-glycerol 3-phosphate (lysophosphatidic acid or LPA). The next three steps are localized to the endoplasmic reticulum membrane. The enzyme 1-acyl-sn-glycerol-3-phosphate acyltransferase converts LPA into phosphatidic acid (1,2-diacyl-sn-glycerol 3-phosphate) by esterifying an acyl-group to the sn-2 position of the glycerol backbone. Next, magnesium-dependent phosphatidate phosphatase catalyzes the conversion of phosphatidic acid into diacylglycerol. Last, the enzyme diacylglycerol O-acyltransferase synthesizes triacylglycerol from diacylglycerol and a fatty acyl-CoA.

## Proteins
Diacylglycerol O-acyltransferase 1 (Dgat1, Q9Z2A7); Glycerol-3-phosphate acyltransferase 1, mitochondrial (Gpam, Q61586); Phosphatidate phosphatase LPIN1 (Lpin1, Q91ZP3); 1-acyl-sn-glycerol-3-phosphate acyltransferase beta (Agpat2, Q8K3K7); Glycerol-3-phosphate dehydrogenase [NAD(+)], cytoplasmic (Gpd1, P13707)

## Metabolites
Anteisotridecanoyl-CoA; Coenzyme A; DG(i-21:0/15:0/0:0); Dihydroxyacetone phosphate; Glycerol 3-phosphate; Hydrogen Ion; Isoheneicosanoyl-CoA; LPA(i-21:0/0:0); NAD; NADH; PA(i-21:0/15:0); Pentadecanoyl-CoA; Phosphate; TG(i-21:0/15:0/a-13:0); Water

## Steps
1. NADH + Dihydroxyacetone phosphate + Hydrogen Ion => NAD + Glycerol 3-phosphate; catalysed by Glycerol-3-phosphate dehydrogenase [NAD(+)], cytoplasmic (Gpd1)
2. Isoheneicosanoyl-CoA + Glycerol 3-phosphate => Coenzyme A + LPA(i-21:0/0:0); catalysed by Glycerol-3-phosphate acyltransferase 1, mitochondrial (Gpam)
3. Transport: LPA(i-21:0/0:0) [Mitochondrial Outer Membrane] => LPA(i-21:0/0:0) [Endoplasmic Reticulum Membrane]
4. LPA(i-21:0/0:0) + Pentadecanoyl-CoA => Coenzyme A + PA(i-21:0/15:0); catalysed by 1-acyl-sn-glycerol-3-phosphate acyltransferase beta (Agpat2)
5. Water + PA(i-21:0/15:0) => DG(i-21:0/15:0/0:0) + Phosphate; catalysed by Phosphatidate phosphatase LPIN1 (Lpin1)
6. Anteisotridecanoyl-CoA + DG(i-21:0/15:0/0:0) => Coenzyme A + TG(i-21:0/15:0/a-13:0); catalysed by Diacylglycerol O-acyltransferase 1 (Dgat1)

## Linked pathways
Glycolysis via Dihydroxyacetone phosphate

Pathway: De Novo Triacylglycerol Biosynthesis TG(i-21:0/15:0/a-13:0) (SMP0104022, PW105062)